Transport, ABC system in an organism or community that the file does not name
Subsystem of SRR9274784.asm1 (Gibbons-Lab/2021_microbiome_course_data), a genome-scale metabolic model of an organism or community that the file does not name. It holds 5 reactions and 11 genes.
The model file names no subsystems; reactions are grouped by the subsystem or pathway that their identifiers have in BiGG, VMH, KEGG or MetaCyc, so a group may be only a fragment of its pathway.

1. GABA transport via ABC system  periplasm (4ABUTabcpp)
   4-Aminobutanoate [periplasm] + ATP [cytosol] + H2O [cytosol] → 4-Aminobutanoate [cytosol] + ADP [cytosol] + H+ [cytosol] + Phosphate [cytosol]
   Genes: k141_303_100

2. L Alaninylglutamate  LalaLglu  transport via ABC system  periplasm (ALAGLUabcpp)
   L-alanine-L-glutamate [periplasm] + ATP [cytosol] + H2O [cytosol] → L-alanine-L-glutamate [cytosol] + ADP [cytosol] + H+ [cytosol] + Phosphate [cytosol]
   Genes: (k141_358_102 and k141_358_61 and k141_462_85 and k141_853_179) or (k141_358_102 and k141_358_61 and k141_462_85 and k141_853_179 and k141_853_183)

3. Phenylacetaldehyde transport via ABC system  periplasm (PACALtabcpp)
   ATP [cytosol] + H2O [cytosol] + Phenylacetaldehyde [periplasm] → ADP [cytosol] + H+ [cytosol] + Phenylacetaldehyde [cytosol] + Phosphate [cytosol]
   Genes: k141_275_16

4. Phenyl ethylamine transport via ABC system  periplasm (PEAtabcpp)
   ATP [cytosol] + H2O [cytosol] + Phenethylamine [periplasm] → ADP [cytosol] + H+ [cytosol] + Phenethylamine [cytosol] + Phosphate [cytosol]
   Genes: k141_275_16

5. Urea transport via ABC system (periplasm) (UREAabcpp)
   ATP [cytosol] + H2O [cytosol] + Urea [periplasm] → ADP [cytosol] + H+ [cytosol] + Phosphate [cytosol] + Urea [cytosol]
   Genes: (k141_264_44 and k141_264_45 and k141_264_47) or (k141_264_44 and k141_264_45 and k141_624_1)